NP_bin_27_pep (JianfengLiu1/Biohydrogen_GEMs_iMeta): Transport of unknown mechanism
Organism: an organism or community that the file does not name
4 reactions.
The model file names no subsystems; reactions are grouped by the subsystem or pathway that their identifiers have in BiGG, VMH, KEGG or MetaCyc, so a group may be only a fragment of its pathway.

Boundary reactions, cytosol, both ways: 4-Aminobenzoate.
Boundary reactions, extracellular space, leaves the system: Hydroxylamine.
Boundary reactions, extracellular space, both ways: Succinate; Thiamin.